# Metabolic pathways - Sphingopyxis sp. EG6 (part 7 of 7)
KEGG pathway speg01100
Organism: Sphingopyxis sp. EG6 (Prokaryotes > Bacteria > Alphaproteobacteria > Sphingopyxis)
Genes are placed on KEGG's reference pathway by orthology. The organism may not use every step.
Only part of this genome's gene assignments is listed here.

## Further reactions
5-Oxoproline <=> L-Glutamate. ATP + 5-Oxoproline + 2 H2O <=> ADP + Orthophosphate + L-Glutamate (R00251, EC 3.5.2.9). Catalysed by 5-oxoprolinase (ATP-hydrolysing): SPYCW_0281.
Propanoate <=> Propanoyl-CoA. ATP + Propanoate + CoA <=> AMP + Diphosphate + Propanoyl-CoA (R00925, EC 6.2.1.1). Catalysed by acetyl-CoA synthetase: SPYCW_2578.
myo-Inositol 4-phosphate <=> myo-Inositol. myo-Inositol 4-phosphate + H2O <=> myo-Inositol + Orthophosphate (R01186, EC 3.1.3.25). Catalysed by myo-inositol-1(or 4)-monophosphatase: SPYCW_0393, SPYCW_1322.
Agmatine <=> N-Carbamoylputrescine. Agmatine + H2O <=> N-Carbamoylputrescine + Ammonia (R01416, EC 3.5.3.12). Catalysed by agmatine deiminase: SPYCW_1131.
N-Carbamoylputrescine <=> Putrescine. N-Carbamoylputrescine + H2O <=> Putrescine + CO2 + Ammonia (R01152, EC 3.5.1.53). Catalysed by N-carbamoylputrescine amidase: SPYCW_1130.
4-Aminobutyraldehyde <=> 4-Aminobutanoate. 4-Aminobutyraldehyde + NADP+ + H2O <=> 4-Aminobutanoate + NADPH + H+ (R01986, EC 1.2.1.3). Catalysed by aldehyde dehydrogenase (NAD+): SPYCW_3079.
4-Aminobutyraldehyde <=> 4-Aminobutanoate. 4-Aminobutyraldehyde + NAD+ + H2O <=> 4-Aminobutanoate + NADH + H+ (R02549, EC 1.2.1.3). Catalysed by aldehyde dehydrogenase (NAD+): SPYCW_3079.
Agmatine <=> N1-[(S)-3-amino-3-carboxypropyl]agmatine. N1-[(S)-3-amino-3-carboxypropyl]agmatine + NADP+ + H2O <=> Agmatine + L-Aspartate 4-semialdehyde + NADPH + H+ (R13291, EC 1.5.1.55). Catalysed by carboxyaminopropylagmatine dehydrogenase: lys1 (SPYCW_1817).
N1-[(S)-3-amino-3-carboxypropyl]agmatine <=> N1-(3-Aminopropyl)agmatine. N1-[(S)-3-amino-3-carboxypropyl]agmatine <=> N1-(3-Aminopropyl)agmatine + CO2 (R13284, EC 4.1.1.127). Catalysed by carboxyaminopropylagmatine decarboxylase: SPYCW_1820.
L-Adrenaline <=> L-Metanephrine. S-Adenosyl-L-methionine + L-Adrenaline <=> S-Adenosyl-L-homocysteine + L-Metanephrine (R02920, EC 2.1.1.6). Catalysed by catechol O-methyltransferase: SPYCW_1317.
3,4-Dihydroxymandelaldehyde <=> 3,4-Dihydroxyphenylethyleneglycol. 3,4-Dihydroxyphenylethyleneglycol + NAD+ <=> 3,4-Dihydroxymandelaldehyde + NADH + H+ (R04880, EC 1.1.1.1). Catalysed by alcohol dehydrogenase: SPYCW_0748; S-(hydroxymethyl)glutathione dehydrogenase / alcohol dehydrogenase: adhC2, SPYCW_3100.
3,4-Dihydroxyphenylethyleneglycol <=> 3-Methoxy-4-hydroxyphenylethyleneglycol. S-Adenosyl-L-methionine + 3,4-Dihydroxyphenylethyleneglycol <=> S-Adenosyl-L-homocysteine + 3-Methoxy-4-hydroxyphenylethyleneglycol (R04881, EC 2.1.1.6). Catalysed by catechol O-methyltransferase: SPYCW_1317.
3,4-Dihydroxymandelate <=> 3-Methoxy-4-hydroxymandelate. S-Adenosyl-L-methionine + 3,4-Dihydroxymandelate <=> S-Adenosyl-L-homocysteine + 3-Methoxy-4-hydroxymandelate (R04887, EC 2.1.1.6). Catalysed by catechol O-methyltransferase: SPYCW_1317.
L-Noradrenaline <=> L-Normetanephrine. S-Adenosyl-L-methionine + L-Noradrenaline <=> S-Adenosyl-L-homocysteine + L-Normetanephrine (R02534, EC 2.1.1.6). Catalysed by catechol O-methyltransferase: SPYCW_1317.
L-Glutamate 5-semialdehyde <=> L-Glutamate. L-Glutamate 5-semialdehyde + NAD+ + H2O <=> L-Glutamate + NADH + H+ (R00245, EC 1.2.1.88). Catalysed by RHH-type transcriptional regulator, proline utilization regulon repressor / proline dehydrogenase / delta 1-pyrroline-5-carboxylate dehydrogenase: SPYCW_3444.
3'-Phosphoadenylyl sulfate <=> Adenylyl sulfate. 3'-Phosphoadenylyl sulfate + H2O <=> Adenylyl sulfate + Orthophosphate (R00508, EC 3.1.3.7). Catalysed by 3'(2'), 5'-bisphosphate nucleotidase: SPYCW_1600.
sn-Glycerol 3-phosphate <=> Glycerone phosphate. sn-Glycerol 3-phosphate + NAD+ <=> Glycerone phosphate + NADH + H+ (R00842, EC 1.1.1.94). Catalysed by glycerol-3-phosphate dehydrogenase (NAD(P)+): SPYCW_2694, gpsA (SPYCW_3204).
sn-Glycerol 3-phosphate <=> Glycerone phosphate. sn-Glycerol 3-phosphate + NADP+ <=> Glycerone phosphate + NADPH + H+ (R00844, EC 1.1.1.94). Catalysed by glycerol-3-phosphate dehydrogenase (NAD(P)+): SPYCW_2694, gpsA.
sn-Glycerol 3-phosphate <=> Glycerol. ATP + Glycerol <=> ADP + sn-Glycerol 3-phosphate (R00847, EC 2.7.1.30). Catalysed by glycerol kinase: SPYCW_2274.
sn-Glycerol 3-phosphate <=> Glycerone phosphate. sn-Glycerol 3-phosphate + FAD <=> Glycerone phosphate + FADH2 (R00848, EC 1.1.5.3). Catalysed by glycerol-3-phosphate dehydrogenase: glpD (SPYCW_2705).
sn-Glycerol 3-phosphate <=> 1-Acyl-sn-glycerol 3-phosphate. Acyl phosphate + sn-Glycerol 3-phosphate <=> 1-Acyl-sn-glycerol 3-phosphate + Orthophosphate (R12241, EC 2.3.1.275). Catalysed by acyl phosphate:glycerol-3-phosphate acyltransferase: plsY (SPYCW_1805).
1-Organyl-2-lyso-sn-glycero-3-phosphocholine <=> 1-Radyl-2-acyl-sn-glycero-3-phosphocholine. 1-Radyl-2-acyl-sn-glycero-3-phosphocholine + H2O <=> 1-Organyl-2-lyso-sn-glycero-3-phosphocholine + Carboxylate (R07387, EC 3.1.1.4). Catalysed by TAG lipase / steryl ester hydrolase / phospholipase A2 / LPA acyltransferase: SPYCW_2697.
N-Acetyl-D-glucosamine 6-phosphate <=> D-Glucosamine 6-phosphate. N-Acetyl-D-glucosamine 6-phosphate + H2O <=> D-Glucosamine 6-phosphate + Acetate (R02059, EC 3.5.1.25). Catalysed by N-acetylglucosamine-6-phosphate deacetylase: SPYCW_2178.
Globotriaosylceramide <=> Globoside. H2O + Globoside <=> N-Acetyl-D-galactosamine + Globotriaosylceramide (R05963, EC 3.2.1.52). Catalysed by hexosaminidase: SPYCW_2175.
GM3 <=> GM2. GM2 + H2O <=> GM3 + N-Acetyl-D-galactosamine (R06004, EC 3.2.1.52). Catalysed by hexosaminidase: SPYCW_2175.
CDP-diacylglycerol <=> Phosphatidylglycerophosphate. CDP-diacylglycerol + sn-Glycerol 3-phosphate <=> CMP + Phosphatidylglycerophosphate (R01801, EC 2.7.8.5). Catalysed by CDP-diacylglycerol---glycerol-3-phosphate 3-phosphatidyltransferase: SPYCW_1595.
D-Glucose 6-phosphate <=> D-Glucose. ATP + D-Glucose <=> ADP + D-Glucose 6-phosphate (R00299, EC 2.7.1.2). Catalysed by glucokinase: SPYCW_0264.
D-Glucose 6-phosphate <=> D-Fructose 6-phosphate (R00771, EC 5.3.1.9). Catalysed by glucose-6-phosphate isomerase: pgi.
Lactosylceramide sulfate <=> Gangliotriaosylceramide-II3 sulfate. Gangliotriaosylceramide-II3 sulfate + H2O <=> Lactosylceramide sulfate + N-Acetyl-D-galactosamine (R12963, EC 3.2.1.52). Catalysed by hexosaminidase: SPYCW_2175.
Glutathione <=> Cys-Gly. Glutathione + H2O <=> Cys-Gly + L-Glutamate (R00494, EC 3.4.19.13). Catalysed by gamma-glutamyltranspeptidase / glutathione hydrolase: SPYCW_0814.
Cys-Gly <=> Glycine + L-Cysteine. Cys-Gly + H2O <=> L-Cysteine + Glycine (R00899, EC 3.4.11.1, 3.4.11.2). Catalysed by leucyl aminopeptidase: SPYCW_2154; aminopeptidase N: pepN (SPYCW_0653).
Glutathione <=> (5-L-Glutamyl)-L-amino acid. Glutathione + L-Amino acid <=> Cys-Gly + (5-L-Glutamyl)-L-amino acid (R01262, EC 2.3.2.2). Catalysed by gamma-glutamyltranspeptidase / glutathione hydrolase: SPYCW_0814.
R-S-Glutathione <=> R-S-Cysteinylglycine. R-S-Glutathione + H2O <=> R-S-Cysteinylglycine + L-Glutamate (R03916, EC 2.3.2.2). Catalysed by gamma-glutamyltranspeptidase / glutathione hydrolase: SPYCW_0814.
R-S-Cysteinylglycine <=> S-Substituted L-cysteine. R-S-Cysteinylglycine + H2O <=> S-Substituted L-cysteine + Glycine (R04951, EC 3.4.11.1, 3.4.11.2). Catalysed by leucyl aminopeptidase: SPYCW_2154; aminopeptidase N: pepN.
Glutathione disulfide <=> Glutathione. Hydrogen peroxide + 2 Glutathione <=> Glutathione disulfide + 2 H2O (R00274, EC 1.11.1.9). Catalysed by glutathione peroxidase: SPYCW_1847.
Glutathione disulfide <=> Glutathione. 2 Glutathione + ROOH <=> Glutathione disulfide + H2O + ROH (R12578, EC 1.11.1.27). Catalysed by glutaredoxin/glutathione-dependent peroxiredoxin: SPYCW_2778.
Peptide <=> L-Proline. Peptide + H2O <=> L-Proline + Peptide (R00135, EC 3.4.11.5). Catalysed by proline iminopeptidase: SPYCW_2638.
4-Hydroxy-2-oxoglutarate <=> Glyoxylate. 4-Hydroxy-2-oxoglutarate <=> Pyruvate + Glyoxylate (R00470, EC 4.1.3.42). Catalysed by 2-dehydro-3-deoxyphosphogluconate aldolase / (4S)-4-hydroxy-2-oxoglutarate aldolase: SPYCW_2701.
L-Asparagine <=> L-Aspartate. L-Asparagine + H2O <=> L-Aspartate + Ammonia (R00485, EC 3.5.1.1). Catalysed by L-asparaginase: SPYCW_2097.
Nitrile <=> Ammonia. Nitrile + 2 H2O <=> Carboxylate + Ammonia (R00540, EC 3.5.5.1). Catalysed by nitrilase: SPYCW_1529.
L-Asparagine <=> L-Aspartate. ATP + L-Aspartate + L-Glutamine + H2O <=> AMP + Diphosphate + L-Asparagine + L-Glutamate (R00578, EC 6.3.5.4). Catalysed by asparagine synthase (glutamine-hydrolysing): SPYCW_0213, SPYCW_2236.
ITP <=> IMP. ITP + H2O <=> IMP + Diphosphate (R00720, EC 3.6.1.66). Catalysed by XTP/dITP diphosphohydrolase: SPYCW_1048; nucleoside triphosphate diphosphatase: SPYCW_1375.
ITP <=> IDP. ATP + IDP <=> ADP + ITP (R00722, EC 2.7.4.6). Catalysed by nucleoside-diphosphate kinase: ndk.
Ethanol <=> Acetaldehyde. Ethanol + NAD+ <=> Acetaldehyde + NADH + H+ (R00754, EC 1.1.1.1). Catalysed by alcohol dehydrogenase: SPYCW_0748; S-(hydroxymethyl)glutathione dehydrogenase / alcohol dehydrogenase: adhC2, SPYCW_3100.
ADP-ribose <=> D-Ribose 5-phosphate. ADP-ribose + H2O <=> AMP + D-Ribose 5-phosphate (R01054, EC 3.6.1.13, 3.6.1.-). Catalysed by ADP-ribose diphosphatase: SPYCW_2466.
Butanal <=> Butanoyl-CoA. Butanal + CoA + NAD+ <=> Butanoyl-CoA + NADH + H+ (R01172, EC 1.2.1.10). Catalysed by acetaldehyde dehydrogenase: carF.
Acyl-[acyl-carrier protein] <=> trans-2,3-Dehydroacyl-[acyl-carrier protein]. Acyl-[acyl-carrier protein] + NADP+ <=> trans-2,3-Dehydroacyl-[acyl-carrier protein] + NADPH + H+ (R01404, EC 1.3.1.10). Catalysed by enoyl-[acyl-carrier protein] reductase I: SPYCW_0793.
1,4-beta-D-Xylan <=> D-Xylose. D-Xylose + 1,4-beta-D-Xylan <=> 1,4-beta-D-Xylan + H2O (R01433, EC 3.2.1.37). Catalysed by xylan 1,4-beta-xylosidase: SPYCW_3121.
Cob(I)alamin <=> Cobamide coenzyme. ATP + Cob(I)alamin <=> Triphosphate + Cobamide coenzyme (R01492, EC 2.5.1.17). Catalysed by cob(I)alamin adenosyltransferase: SPYCW_3053; cob(I)alamin adenosyltransferase: cobO.
Deoxycytidine <=> dCMP. dCMP + H2O <=> Deoxycytidine + Orthophosphate (R01664, EC 3.1.3.5). Catalysed by 5'/3'-nucleotidase: surE.
Pyridoxal <=> Pyridoxamine. Pyridoxamine + H2O + Oxygen <=> Pyridoxal + Ammonia + Hydrogen peroxide (R01710, EC 1.4.3.5). Catalysed by pyridoxamine 5'-phosphate oxidase: SPYCW_0790.
Pyridoxal <=> Pyridoxine. Pyridoxine + Oxygen <=> Pyridoxal + Hydrogen peroxide (R01711, EC 1.4.3.5). Catalysed by pyridoxamine 5'-phosphate oxidase: SPYCW_0790.
O-Acetyl-L-homoserine <=> L-Homoserine. Acetyl-CoA + L-Homoserine <=> CoA + O-Acetyl-L-homoserine (R01776, EC 2.3.1.31). Catalysed by homoserine O-acetyltransferase/O-succinyltransferase: SPYCW_1857, metX.
Imidazole-4-acetaldehyde <=> Imidazole-4-acetate. Imidazole-4-acetaldehyde + NAD+ + H2O <=> Imidazole-4-acetate + NADH + H+ (R04065, EC 1.2.1.3). Catalysed by aldehyde dehydrogenase (NAD+): SPYCW_3079.
Arachidonate <=> Phosphatidylcholine. Phosphatidylcholine + H2O <=> 1-Acyl-sn-glycero-3-phosphocholine + Arachidonate (R01317, EC 3.1.1.4). Catalysed by TAG lipase / steryl ester hydrolase / phospholipase A2 / LPA acyltransferase: SPYCW_2697.
Nicotinamide-beta-riboside <=> Nicotinamide D-ribonucleotide. Nicotinamide D-ribonucleotide + H2O <=> Nicotinamide-beta-riboside + Orthophosphate (R02323, EC 3.1.3.5). Catalysed by 5'/3'-nucleotidase: surE.
Nicotinamide D-ribonucleotide <=> NAD+. NAD+ + H2O <=> AMP + Nicotinamide D-ribonucleotide (R00103, EC 3.6.1.22, 3.6.1.9). Catalysed by NAD+ diphosphatase: SPYCW_0053; nucleoside triphosphate diphosphatase: SPYCW_1375.
Nicotinamide D-ribonucleotide <=> NAD+. ATP + Nicotinamide D-ribonucleotide <=> Diphosphate + NAD+ (R00137, EC 2.7.7.18). Catalysed by nicotinate-nucleotide adenylyltransferase: nadD.
Nicotinamide D-ribonucleotide <=> Nicotinate D-ribonucleotide. Nicotinamide D-ribonucleotide + H2O <=> Nicotinate D-ribonucleotide + Ammonia (R02322, EC 3.5.1.42). Catalysed by nicotinamide-nucleotide amidase: SPYCW_1366.
Deoxycytidine <=> Deoxyuridine. Deoxycytidine + H2O <=> Deoxyuridine + Ammonia (R02485, EC 3.5.4.5). Catalysed by cytidine deaminase: SPYCW_1105.
Deoxyuridine <=> dUMP. ATP + Deoxyuridine <=> ADP + dUMP (R02099, EC 2.7.1.21). Catalysed by thymidine kinase: SPYCW_2647.
Deoxyuridine <=> dUMP. dUMP + H2O <=> Deoxyuridine + Orthophosphate (R02102, EC 3.1.3.5). Catalysed by 5'/3'-nucleotidase: surE.
(R)-S-Lactoylglutathione <=> Methylglyoxal. (R)-S-Lactoylglutathione <=> Glutathione + Methylglyoxal (R02530, EC 4.4.1.5). Catalysed by lactoylglutathione lyase: gloA (SPYCW_0818).
beta-D-Fructose 6-phosphate <=> alpha-D-Glucose 6-phosphate. alpha-D-Glucose 6-phosphate <=> beta-D-Fructose 6-phosphate (R02740, EC 5.3.1.9). Catalysed by glucose-6-phosphate isomerase: pgi.
3-Oxoacyl-[acyl-carrier protein] <=> (3R)-3-Hydroxyacyl-[acyl-carrier protein]. (3R)-3-Hydroxyacyl-[acyl-carrier protein] + NADP+ <=> 3-Oxoacyl-[acyl-carrier protein] + NADPH + H+ (R02767, EC 1.1.1.100). Catalysed by 3-oxoacyl-[acyl-carrier protein] reductase: SPYCW_2401, SPYCW_3623.
(3R)-3-Hydroxyacyl-[acyl-carrier protein] <=> trans-2,3-Dehydroacyl-[acyl-carrier protein]. (3R)-3-Hydroxyacyl-[acyl-carrier protein] <=> trans-2,3-Dehydroacyl-[acyl-carrier protein] + H2O (R10208, EC 4.2.1.59). Catalysed by 3-hydroxyacyl-[acyl-carrier-protein] dehydratase: SPYCW_2276.
UDP-N-acetylmuramoyl-L-alanine <=> UDP-N-acetylmuramoyl-L-alanyl-D-glutamate. ATP + UDP-N-acetylmuramoyl-L-alanine + D-Glutamate <=> ADP + Orthophosphate + UDP-N-acetylmuramoyl-L-alanyl-D-glutamate (R02783, EC 6.3.2.9). Catalysed by UDP-N-acetylmuramoylalanine--D-glutamate ligase: SPYCW_2203.
UDP-N-acetylmuramoyl-L-alanyl-gamma-D-glutamyl-L-lysine <=> UDPMurNAc(oyl-L-Ala-D-gamma-Glu-L-Lys-D-Ala-D-Ala). ATP + UDP-N-acetylmuramoyl-L-alanyl-gamma-D-glutamyl-L-lysine + D-Alanyl-D-alanine <=> ADP + Orthophosphate + UDPMurNAc(oyl-L-Ala-D-gamma-Glu-L-Lys-D-Ala-D-Ala) (R04573, EC 6.3.2.10). Catalysed by UDP-N-acetylmuramoyl-tripeptide--D-alanyl-D-alanine ligase: SPYCW_2205.
UDPMurNAc(oyl-L-Ala-D-gamma-Glu-L-Lys-D-Ala-D-Ala) <=> MurAc(oyl-L-Ala-D-gamma-Glu-L-Lys-D-Ala-D-Ala)-diphospho-undecaprenol. UDPMurNAc(oyl-L-Ala-D-gamma-Glu-L-Lys-D-Ala-D-Ala) + di-trans,poly-cis-Undecaprenyl phosphate <=> UMP + MurAc(oyl-L-Ala-D-gamma-Glu-L-Lys-D-Ala-D-Ala)-diphospho-undecaprenol (R05629, EC 2.7.8.13). Catalysed by phospho-N-acetylmuramoyl-pentapeptide-transferase: mraY.
MurAc(oyl-L-Ala-D-gamma-Glu-L-Lys-D-Ala-D-Ala)-diphospho-undecaprenol <=> Undecaprenyl-diphospho-N-acetylmuramoyl-(N-acetylglucosamine)-L-alanyl-gamma-D-glutamyl-L-lysyl-D-alanyl-D-alanine. MurAc(oyl-L-Ala-D-gamma-Glu-L-Lys-D-Ala-D-Ala)-diphospho-undecaprenol + UDP-N-acetyl-alpha-D-glucosamine <=> Undecaprenyl-diphospho-N-acetylmuramoyl-(N-acetylglucosamine)-L-alanyl-gamma-D-glutamyl-L-lysyl-D-alanyl-D-alanine + UDP (R05662, EC 2.4.1.227). Catalysed by UDP-N-acetylglucosamine--N-acetylmuramyl-(pentapeptide) pyrophosphoryl-undecaprenol N-acetylglucosamine transferase: murG.
XTP <=> Xanthosine 5'-phosphate. XTP + H2O <=> Xanthosine 5'-phosphate + Diphosphate (R02720, EC 3.6.1.66). Catalysed by XTP/dITP diphosphohydrolase: SPYCW_1048.
Pantetheine <=> Pantetheine 4'-phosphate. ATP + Pantetheine <=> ADP + Pantetheine 4'-phosphate (R02971, EC 2.7.1.33). Catalysed by type III pantothenate kinase: SPYCW_1344.
UDP-N-acetylmuramoyl-L-alanine <=> UDP-N-acetylmuramate. ATP + UDP-N-acetylmuramate + L-Alanine <=> ADP + Orthophosphate + UDP-N-acetylmuramoyl-L-alanine (R03193, EC 6.3.2.8). Catalysed by UDP-N-acetylmuramate--alanine ligase: murC (SPYCW_2200), SPYCW_2220.
4-Trimethylammoniobutanal <=> 4-Trimethylammoniobutanoate. 4-Trimethylammoniobutanal + NAD+ + H2O <=> 4-Trimethylammoniobutanoate + NADH + H+ (R03283, EC 1.2.1.3). Catalysed by aldehyde dehydrogenase (NAD+): SPYCW_3079.
2-Carboxy-2,5-dihydro-5-oxofuran-2-acetate <=> 2-Oxo-2,3-dihydrofuran-5-acetate. 2-Carboxy-2,5-dihydro-5-oxofuran-2-acetate <=> 2-Oxo-2,3-dihydrofuran-5-acetate + CO2 (R03470, EC 4.1.1.44). Catalysed by 4-carboxymuconolactone decarboxylase: SPYCW_0430.
3'-AMP <=> Adenosine. 3'-AMP + H2O <=> Adenosine + Orthophosphate (R01562, EC 3.1.3.6). Catalysed by 5'/3'-nucleotidase: surE.
3'-UMP <=> Uridine. 3'-UMP + H2O <=> Uridine + Orthophosphate (R01877, EC 3.1.3.6). Catalysed by 5'/3'-nucleotidase: surE.
Carbamate <=> Carbamoyl phosphate. ATP + Carbamate <=> ADP + Carbamoyl phosphate (R01395, EC 6.3.5.5). Catalysed by carbamoyl-phosphate synthase large subunit: carB; carbamoyl-phosphate synthase small subunit: SPYCW_2471.
D-Allose 6-phosphate <=> D-Allulose 6-phosphate (R09030, EC 5.3.1.6). Catalysed by ribose 5-phosphate isomerase B: SPYCW_1142.
L-Selenocysteine <=> L-Alanine + Hydrogen selenide. L-Selenocysteine + Reduced acceptor <=> Hydrogen selenide + L-Alanine + Acceptor (R03599, EC 4.4.1.16). Catalysed by cysteine desulfurase / selenocysteine lyase: SPYCW_0804.
Linoleate <=> Phosphatidylcholine. Phosphatidylcholine + H2O <=> 1-Acyl-sn-glycero-3-phosphocholine + Linoleate (R07064, EC 3.1.1.4). Catalysed by TAG lipase / steryl ester hydrolase / phospholipase A2 / LPA acyltransferase: SPYCW_2697.
Glutaminyl-tRNA <=> L-Glutamyl-tRNA(Gln). Glutaminyl-tRNA + L-Glutamate + Orthophosphate + ADP <=> L-Glutamyl-tRNA(Gln) + L-Glutamine + ATP + H2O (R03905, EC 6.3.5.7). Catalysed by aspartyl-tRNA(Asn)/glutamyl-tRNA(Gln) amidotransferase subunit A: gatA (SPYCW_1007); aspartyl-tRNA(Asn)/glutamyl-tRNA(Gln) amidotransferase subunit B: gatB (SPYCW_1008); aspartyl-tRNA(Asn)/glutamyl-tRNA(Gln) amidotransferase subunit C: gatC (SPYCW_1006).
3'-CMP <=> Cytidine. 3'-CMP + H2O <=> Cytidine + Orthophosphate (R02370, EC 3.1.3.6). Catalysed by 5'/3'-nucleotidase: surE.
3-Hydroxyisovaleryl-CoA <=> 3-Methylcrotonyl-CoA. 3-Hydroxyisovaleryl-CoA <=> 3-Methylcrotonyl-CoA + H2O (R04137, EC 4.2.1.17). Catalysed by enoyl-CoA hydratase: SPYCW_3108.
Globoside <=> alpha-D-Galactosyl-(1->4)-beta-D-galactosyl-(1->4)-beta-D-glucosyl-(1<->1)-ceramide. alpha-D-Galactosyl-(1->4)-beta-D-galactosyl-(1->4)-beta-D-glucosyl-(1<->1)-ceramide + N-Acetyl-D-galactosamine <=> Globoside + H2O (R04184, EC 3.2.1.52). Catalysed by hexosaminidase: SPYCW_2175.
(2S,3S)-3-Hydroxy-2-methylbutanoyl-CoA <=> 2-Methylbut-2-enoyl-CoA. (2S,3S)-3-Hydroxy-2-methylbutanoyl-CoA <=> 2-Methylbut-2-enoyl-CoA + H2O (R04204, EC 4.2.1.17). Catalysed by enoyl-CoA hydratase: SPYCW_3108.
2-Methylbut-2-enoyl-CoA <=> (S)-2-Methylbutanoyl-CoA. (S)-2-Methylbutanoyl-CoA + Acceptor <=> 2-Methylbut-2-enoyl-CoA + Reduced acceptor (R03172, EC 1.3.8.7). Catalysed by acyl-CoA dehydrogenase: SPYCW_0187, SPYCW_1756, SPYCW_2541, SPYCW_2753, SPYCW_2921, SPYCW_3096, acd.
4-Hydroxyphenylethanol <=> 4-Hydroxyphenylacetaldehyde. 4-Hydroxyphenylethanol + NAD+ <=> 4-Hydroxyphenylacetaldehyde + NADH + H+ (R04304, EC 1.1.1.90). Catalysed by aryl-alcohol dehydrogenase: SPYCW_0200.
N-Acetyl-D-galactosaminyl-(N-acetylneuraminyl)-D-galactosyl-D-glucosylceramide <=> GM3. N-Acetyl-D-galactosaminyl-(N-acetylneuraminyl)-D-galactosyl-D-glucosylceramide + H2O <=> GM3 + N-Acetyl-D-galactosamine (R04586, EC 3.2.1.52). Catalysed by hexosaminidase: SPYCW_2175.
Phenylpropanoate <=> cis-3-(Carboxy-ethyl)-3,5-cyclo-hexadiene-1,2-diol. Phenylpropanoate + Oxygen + NADH + H+ <=> cis-3-(Carboxy-ethyl)-3,5-cyclo-hexadiene-1,2-diol + NAD+ (R06782, EC 1.14.12.19). Catalysed by 3-phenylpropionate/trans-cinnamate dioxygenase ferredoxin reductase component: fdrII.
5-Hydroxyindoleacetaldehyde <=> 5-Hydroxyindoleacetate. 5-Hydroxyindoleacetaldehyde + NAD+ + H2O <=> 5-Hydroxyindoleacetate + H+ + NADH (R04903, EC 1.2.1.3). Catalysed by aldehyde dehydrogenase (NAD+): SPYCW_3079.
L-Selenocystathionine <=> Selenohomocysteine. L-Selenocystathionine + H2O <=> Selenohomocysteine + Ammonia + Pyruvate (R04941, EC 4.4.1.13). Catalysed by cysteine-S-conjugate beta-lyase: SPYCW_3520.
L-Selenomethionine <=> Methaneselenol. L-Selenomethionine + H2O <=> Methaneselenol + Ammonia + 2-Oxobutanoate (R04770, EC 4.4.1.11). Catalysed by methionine-gamma-lyase: SPYCW_0661, mdeA.
L-Selenomethionine <=> Selenomethionyl-tRNA(Met). ATP + L-Selenomethionine + tRNA(Met) <=> AMP + Diphosphate + Selenomethionyl-tRNA(Met) (R04773, EC 6.1.1.10). Catalysed by methionyl-tRNA synthetase: SPYCW_1379.
GA2 <=> Lactosylceramide. GA2 + H2O <=> Lactosylceramide + N-Acetyl-D-galactosamine (R03492, EC 3.2.1.52). Catalysed by hexosaminidase: SPYCW_2175.
Guanosine 3'-phosphate <=> Guanosine. Guanosine 3'-phosphate + H2O <=> Guanosine + Orthophosphate (R02148, EC 3.1.3.6). Catalysed by 5'/3'-nucleotidase: surE.
trans-3-Chloroacrylic acid <=> trans-3-Chloroallyl aldehyde. trans-3-Chloroallyl aldehyde + H2O <=> trans-3-Chloroacrylic acid + 2 H+ (R05237, EC 1.2.1.3). Catalysed by aldehyde dehydrogenase (NAD+): SPYCW_3079.
trans-3-Chloroallyl aldehyde <=> trans-3-Chloro-2-propene-1-ol. trans-3-Chloro-2-propene-1-ol + NAD+ <=> trans-3-Chloroallyl aldehyde + NADH + H+ (R05233, EC 1.1.1.1). Catalysed by alcohol dehydrogenase: SPYCW_0748; S-(hydroxymethyl)glutathione dehydrogenase / alcohol dehydrogenase: adhC2, SPYCW_3100.
trans-3-Chloro-2-propene-1-ol <=> trans-1,3-Dichloropropene. trans-1,3-Dichloropropene + H2O <=> trans-3-Chloro-2-propene-1-ol + Hydrochloric acid (R05367, EC 3.8.1.5). Catalysed by haloalkane dehalogenase: SPYCW_0692.
cis-3-Chloroacrylic acid <=> cis-3-Chloroallyl aldehyde. cis-3-Chloroallyl aldehyde + H2O <=> cis-3-Chloroacrylic acid + 2 H+ (R05238, EC 1.2.1.3). Catalysed by aldehyde dehydrogenase (NAD+): SPYCW_3079.
cis-3-Chloroallyl aldehyde <=> cis-3-Chloro-2-propene-1-ol. cis-3-Chloro-2-propene-1-ol + NAD+ <=> cis-3-Chloroallyl aldehyde + NADH + H+ (R05234, EC 1.1.1.1). Catalysed by alcohol dehydrogenase: SPYCW_0748; S-(hydroxymethyl)glutathione dehydrogenase / alcohol dehydrogenase: adhC2, SPYCW_3100.
cis-3-Chloro-2-propene-1-ol <=> cis-1,3-Dichloropropene. cis-1,3-Dichloropropene + H2O <=> cis-3-Chloro-2-propene-1-ol + Hydrochloric acid (R05368, EC 3.8.1.5). Catalysed by haloalkane dehalogenase: SPYCW_0692.
Chloroacetic acid <=> Chloroacetaldehyde. Chloroacetaldehyde + NAD+ + H2O <=> Chloroacetic acid + NADH + H+ (R05286, EC 1.2.1.3). Catalysed by aldehyde dehydrogenase (NAD+): SPYCW_3079.
2-Chloroethanol <=> 1,2-Dichloroethane. 1,2-Dichloroethane + H2O <=> 2-Chloroethanol + Hydrochloric acid (R05284, EC 3.8.1.5). Catalysed by haloalkane dehalogenase: SPYCW_0692.
Chloroacetic acid <=> Glycolate. Chloroacetic acid + H2O <=> Glycolate + Hydrochloric acid (R05287, EC 3.8.1.2). Catalysed by 2-haloacid dehalogenase: SPYCW_0611.
Adipyl-CoA <=> 5-Carboxy-2-pentenoyl-CoA. Adipyl-CoA + FAD <=> 5-Carboxy-2-pentenoyl-CoA + FADH2 (R06943, EC 1.3.99.-). Catalysed by acyl-CoA dehydrogenase: SPYCW_1572.
L-Allothreonine <=> Glycine. L-Allothreonine <=> Glycine + Acetaldehyde (R06171, EC 4.1.2.48). Catalysed by threonine aldolase: SPYCW_0675.
15(S)-HPETE <=> Arachidonate. Arachidonate + Oxygen <=> 15(S)-HPETE (R01593, EC 1.13.11.33). Catalysed by arachidonate 15-lipoxygenase: SPYCW_0414.
1-(1-Alkenyl)-sn-glycero-3-phosphoethanolamine <=> O-1-Alk-1-enyl-2-acyl-sn-glycero-3-phosphoethanolamine. O-1-Alk-1-enyl-2-acyl-sn-glycero-3-phosphoethanolamine + H2O <=> 1-(1-Alkenyl)-sn-glycero-3-phosphoethanolamine + Carboxylate (R07379, EC 3.1.1.4). Catalysed by TAG lipase / steryl ester hydrolase / phospholipase A2 / LPA acyltransferase: SPYCW_2697.
(S)-2-Aminobutanoate <=> 2-Oxobutanoate. (S)-2-Aminobutanoate + 2-Oxoglutarate <=> 2-Oxobutanoate + L-Glutamate (R10991, EC 2.6.1.42). Catalysed by branched-chain amino acid aminotransferase: ilvE2, SPYCW_1762.
(S)-2-Aminobutanoate <=> gamma-L-Glutamyl-L-2-aminobutyrate. ATP + L-Glutamate + (S)-2-Aminobutanoate <=> ADP + Orthophosphate + gamma-L-Glutamyl-L-2-aminobutyrate (R10993, EC 6.3.2.2). Catalysed by glutamate---cysteine ligase: SPYCW_0037.
gamma-L-Glutamyl-L-2-aminobutyrate <=> Ophthalmate. ATP + gamma-L-Glutamyl-L-2-aminobutyrate + Glycine <=> ADP + Orthophosphate + Ophthalmate (R10994, EC 6.3.2.3). Catalysed by glutathione synthase: SPYCW_1052.
Acyl-[acyl-carrier protein] <=> Acyl phosphate. Acyl-[acyl-carrier protein] + Orthophosphate <=> Acyl phosphate + Acyl-carrier protein (R12240, EC 2.3.1.274). Catalysed by phosphate acyltransferase: plsX (SPYCW_2108).
Acyl-[acyl-carrier protein] + Malonyl-[acyl-carrier protein] <=> 3-Oxoacyl-[acyl-carrier protein] + CO2 + Acyl-carrier protein (R02768, EC 2.3.1.179). Catalysed by 3-oxoacyl-[acyl-carrier-protein] synthase II: SPYCW_1070.
1,3,4,6-Tetrachloro-1,4-cyclohexadiene + H2O <=> 2,4,5-Trichloro-2,5-cyclohexadiene-1-ol + Hydrochloric acid (R05369, EC 3.8.1.5). Catalysed by haloalkane dehalogenase: SPYCW_0692.
2,4,5-Trichloro-2,5-cyclohexadiene-1-ol + H2O <=> 2,5-Dichloro-2,5-cyclohexadiene-1,4-diol + Hydrochloric acid (R05370, EC 3.8.1.5). Catalysed by haloalkane dehalogenase: SPYCW_0692.

## Other genes on the map
ccoN (SPYCW_2042): cytochrome c oxidase cbb3-type subunit I [K00404; EC 7.1.1.9]
ccoO (SPYCW_2041): cytochrome c oxidase cbb3-type subunit II [K00405]
ccoP (SPYCW_2039): cytochrome c oxidase cbb3-type subunit III [K00406]
SPYCW_2040: cytochrome c oxidase cbb3-type subunit IV [K00407]
SPYCW_1281: ubiquinol-cytochrome c reductase iron-sulfur subunit [K00411; EC 7.1.1.8]
petB (SPYCW_1282): ubiquinol-cytochrome c reductase cytochrome b subunit [K00412]
SPYCW_1283: ubiquinol-cytochrome c reductase cytochrome c1 subunit [K00413]
SPYCW_1420: F-type H+-transporting ATPase subunit a [K02108]
SPYCW_1419: F-type H+-transporting ATPase subunit c [K02110]
atpA (SPYCW_2878): F-type H+/Na+-transporting ATPase subunit alpha [K02111; EC 7.1.2.2, 7.2.2.1]
SPYCW_2880: F-type H+/Na+-transporting ATPase subunit beta [K02112; EC 7.1.2.2, 7.2.2.1]
SPYCW_2877: F-type H+-transporting ATPase subunit delta [K02113]
atpC (SPYCW_2881): F-type H+-transporting ATPase subunit epsilon [K02114]
SPYCW_2879: F-type H+-transporting ATPase subunit gamma [K02115]
SPYCW_2079: cytochrome c oxidase assembly protein subunit 11 [K02258]
SPYCW_2082: cytochrome c oxidase subunit I [K02274; EC 7.1.1.9]
SPYCW_2083: cytochrome c oxidase subunit II [K02275; EC 7.1.1.9]
SPYCW_2078: cytochrome c oxidase subunit III [K02276; EC 7.1.1.9]
SPYCW_2207: cell division protein FtsI (penicillin-binding protein 3) [K03587; EC 3.4.16.4]
SPYCW_0987: peptidoglycan glycosyltransferase [K03814; EC 2.4.99.28]
SPYCW_0869: penicillin-binding protein 1A [K05366; EC 2.4.99.28, 3.4.16.4]
SPYCW_3019: penicillin-binding protein 1C [K05367; EC 2.4.99.28]
SPYCW_1943: penicillin-binding protein 2 [K05515; EC 3.4.16.4]
SPYCW_1382: serine-type D-Ala-D-Ala carboxypeptidase (penicillin-binding protein 5/6) [K07258; EC 3.4.16.4]
SPYCW_0487: ceramide reductase [K28561; EC 1.-.-.-]

## Modules complete in this genome
Valine/isoleucine biosynthesis, pyruvate => valine / 2-oxobutanoate => isoleucine (M00019)
Serine biosynthesis, glycerate-3P => serine (M00020)
Cysteine biosynthesis, serine => cysteine (M00021)
Shikimate pathway, phosphoenolpyruvate + erythrose-4P => chorismate (M00022)
Tryptophan biosynthesis, chorismate => tryptophan (M00023)
Histidine biosynthesis, PRPP => histidine (M00026)
Ornithine biosynthesis, glutamate => ornithine (M00028)
De novo purine biosynthesis, PRPP + glutamine => IMP (M00048)
Adenine ribonucleotide biosynthesis, IMP => ADP,ATP (M00049)
Guanine ribonucleotide biosynthesis, IMP => GDP,GTP (M00050)
Pyrimidine ribonucleotide biosynthesis, UMP => UDP/UTP,CDP/CTP (M00052)
Cytochrome c oxidase, cbb3-type (M00156)
Polyamine biosynthesis, arginine => ornithine => putrescine (M00134)
Deoxyribonucleotide biosynthesis, ADP/GDP/CDP/UDP => dATP/dGTP/dCTP/dUTP (M00053)
beta-Oxidation, acyl-CoA synthesis (M00086)
Histidine degradation, histidine => N-formiminoglutamate => glutamate (M00045)
NADH:quinone oxidoreductase, prokaryotes (M00144)
Succinate dehydrogenase, prokaryotes (M00149)
Citrate cycle, first carbon oxidation, oxaloacetate => 2-oxoglutarate (M00010)
Citrate cycle, second carbon oxidation, 2-oxoglutarate => oxaloacetate (M00011)
Glyoxylate cycle (M00012)
Glycolysis, core module involving three-carbon compounds (M00002)
Gluconeogenesis, oxaloacetate => fructose-6P (M00003)
PRPP biosynthesis, ribose-5P => PRPP (M00005)
NAD biosynthesis, aspartate => quinolinate => NAD (M00115)
Glutathione biosynthesis, glutamate => glutathione (M00118)
Pentose phosphate pathway, non-oxidative phase, fructose-6P => ribose-5P (M00007)
Citrate cycle (TCA cycle, Krebs cycle) (M00009)
Proline biosynthesis, glutamate => proline (M00015)
Lysine biosynthesis, succinyl-DAP pathway, aspartate => lysine (M00016)
Threonine biosynthesis, aspartate => homoserine => threonine (M00018)
Coenzyme A biosynthesis, pantothenate => CoA (M00120)
Cobalamin biosynthesis, cobyrinate a,c-diamide => cobalamin (M00122)
Biotin biosynthesis, pimeloyl-ACP/CoA => biotin (M00123)
Lycopene biosynthesis, geranylgeranyl-PP => lycopene (M00097)
Acylglycerol degradation (M00098)
Propanoyl-CoA metabolism, propanoyl-CoA => succinyl-CoA (M00741)
Cytochrome bc1 complex respiratory unit (M00151)
Cytochrome c oxidase, prokaryotes (M00155)
Isoleucine biosynthesis, threonine => 2-oxobutanoate => isoleucine (M00570)
F-type ATPase, prokaryotes and chloroplasts (M00157)
Leucine biosynthesis, 2-oxoisovalerate => 2-oxoisocaproate (M00432)
Fatty acid biosynthesis, elongation (M00083)
CAM (Crassulacean acid metabolism), dark (M00168)
Pyruvate oxidation, pyruvate => acetyl-CoA (M00307)
beta-Oxidation (M00087)
Phosphatidylethanolamine (PE) biosynthesis, PA => PS => PE (M00093)
CAM (Crassulacean acid metabolism), light (M00169)
Arginine biosynthesis, ornithine => arginine (M00844)
Lipoic acid biosynthesis, plants and bacteria, octanoyl-ACP => dihydrolipoyl-E2/H (M00881)
Pyrimidine deoxyribonucleotide biosynthesis, UDP => dTTP (M00938)
Proline degradation, proline => glutamate (M00970)
UDP-GlcNAc biosynthesis, prokaryotes, Fru-6P => UDP-GlcNAc (M00909)
Adenine ribonucleotide degradation, AMP => Urate (M00958)
UDP-MurNAc biosynthesis, Fru-6P => UDP-MurNAc (M00995)
UDP-GlcA/GalA biosynthesis, UDP-Glc => UDP-GlcA => UDP-GalA (M00999)
UDP-ManNAcA biosynthesis, UDP-GlcNAc => UDP-ManNAcA (M01014)
Zeaxanthin biosynthesis, lycopene => beta-carotene => zeaxanthin (M01045)
GDP-Man biosynthesis, Fru-6P => GDP-Man (M01000)
